Ubiquinone and other terpenoid-quinone biosynthesis in Pseudomonas putida KT2440
Subsystem of ppunew (SystemsBioinformatics/pub-data), a genome-scale metabolic model of Pseudomonas putida KT2440. It holds 4 reactions and 7 genes.
The model file names no subsystems; reactions are grouped by the subsystem or pathway that their identifiers have in BiGG, VMH, KEGG or MetaCyc, so a group may be only a fragment of its pathway.

1. 4-Hydroxybenzoate + Pyruvate >=< Chorismate (R01302)
   Pyruvate + 4-Hydroxybenzoate ⇌ Chorismate  (cytosol)
   Genes: PP5317

2. L-Tyrosine:2-oxoglutarate aminotransferase (R00734)
   L-Tyrosine + 2-Oxoglutarate ⇌ L-Glutamate + 3-(4-Hydroxyphenyl)pyruvate  (cytosol)
   Genes: PP1972 or PP3590 or PP0967

3. 4-Hydroxyphenylpyruvate:oxygen oxidoreductase(hydroxylating,decarboxylating) (R02521)
   Oxygen + 3-(4-Hydroxyphenyl)pyruvate → CO2 + Homogentisate  (cytosol)
   Genes: (PP2554) or (PP3433)

4. Hydroxybenzoate octaprenyltransferase (R05615)
   all-trans-Octaprenyl diphosphate + 4-Hydroxybenzoate → Pyrophosphate + 3-Octaprenyl-4-hydroxybenzoate  (cytosol)
   Genes: PP5318